SRR9206507.asm1 (Gibbons-Lab/2021_microbiome_course_data): Carbohydrate Metabolism
Organism: an organism or community that the file does not name
8 reactions and 5 genes.
The model file names no subsystems; reactions are grouped by the subsystem or pathway that their identifiers have in BiGG, VMH, KEGG or MetaCyc, so a group may be only a fragment of its pathway.

1. Acetate CoA ligase AMP-forming (ACOAM)
   Acetate + ATP -> Acetyl adenylate + Diphosphate  (cytosol)
   Genes: k141_74_67

2. Acetyl adenylate CoA ligase AMP-forming (AACLAM)
   Acetyl adenylate + CoA <-> Acetyl-CoA + AMP  (cytosol)
   Genes: k141_74_67

3. Alpha-D-Glucose 1-epimerase (GLCE)
   D-Glucose <-> Beta-D-Glucose  (cytosol)

4. ATP D-glucose 6-phosphotransferase (GLCBPP)
   ATP + Beta-D-Glucose -> ADP + Beta D glucose 6 phosphate + H+  (cytosol)
   Genes: k141_64_60

5. Gluconokinase (GNK_1)
   ATP + D-Gluconate -> 6-Phospho-D-gluconate + ADP + H+  (cytosol)
   Genes: k141_46_9

6. Aldose 1-epimerase (GalMr), EC 5.1.3.3
   Alpha D-glucose <-> D-Glucose  (cytosol)
   Genes: k141_13_26
   MetaNetX MNXR137960

7. Hexokinase (D-glucose:ATP) (HEX1_1)
   ATP + D-Glucose -> ADP + D-Glucose 6-phosphate + H+  (cytosol)
   Genes: k141_64_60

8. Ribokinase reversible (RBK2)
   ATP + D-Ribose -> ADP + Alpha-D-Ribose 5-phosphate + H+  (cytosol)
   Genes: k141_1_275